protein (wtscott31/megasphaera-mjr8396c-gem): urea cycle
Organism: an organism or community that the file does not name
5 reactions and 5 genes.

1. Carbon-dioxide:ammonia ligase (ADP-forming,carbamate-phosphorylating) (rxn00113_c0), EC 6.3.4.16
   H2O + CO2 + 2 ATP + NH3 => Phosphate + 3 H+ + 2 ADP + Carbamoylphosphate  (cytosol)
   Genes: WP_038444281.1
   KEGG R00149; MetaNetX MNXR96884

2. Carbamoyl-phosphate:L-ornithine carbamoyltransferase (rxn01019_c0), EC 2.1.3.3
   Carbamoylphosphate + Ornithine => Phosphate + H+ + Citrulline  (cytosol)
   Genes: WP_011743279.1
   KEGG R01398; MetaNetX MNXR102137

3. L-Citrulline:L-aspartate ligase (AMP-forming) (rxn01434_c0), EC 6.3.4.5
   ATP + L-Aspartate + Citrulline => PPi + 2 H+ + AMP + L-Argininosuccinate  (cytosol)
   Genes: WP_011743278.1
   MetaNetX MNXR95949

4. 2-(Nomega-L-arginino)succinate arginine-lyase (fumarate-forming) (rxn00802_c0), EC 4.3.2.1
   L-Argininosuccinate <=> Fumarate + L-Arginine  (cytosol)
   Genes: WP_035010903.1
   MetaNetX MNXR95948

5. rxn07456 (rxn07456_c0), EC 6.3.5.5
   2 ATP + NH3 + H2CO3 => Phosphate + 2 H+ + 2 ADP + Carbamoylphosphate  (cytosol)
   Genes: WP_003808613.1 and WP_038444281.1
   KEGG R07641; MetaNetX MNXR96486